# Cardiolipin Biosynthesis CL(16:1(9Z)/18:1(9Z)/18:1(9Z)/20:5(5Z,8Z,11Z,14Z,17Z)) (SMP0284389)

Organism: Mus musculus
Category: Metabolite Pathway / Metabolic

## Description
Cardiolipin (CL) is an important component of the inner mitochondrial membrane where it constitutes about 20% of the total lipid composition. It is essential for the optimal function of numerous enzymes that are involved in mitochondrial energy metabolism (Wikipedia). Cardiolipin biosynthesis occurs mainly in the mitochondria, but there also exists an alternative synthesis route for CDP-diacylglycerol that takes place in the endoplasmic reticulum. This second route may supplement this pathway. All membrane-localized enzymes are coloured dark green in the image. First, dihydroxyacetone phosphate (or glycerone phosphate) from glycolysis is used by the cytosolic enzyme glycerol-3-phosphate dehydrogenase [NAD(+)] to synthesize sn-glycerol 3-phosphate. Second, the mitochondrial outer membrane enzyme glycerol-3-phosphate acyltransferase esterifies an acyl-group to the sn-1 position of sn-glycerol 3-phosphate to form 1-acyl-sn-glycerol 3-phosphate (lysophosphatidic acid or LPA). Third, the enzyme 1-acyl-sn-glycerol-3-phosphate acyltransferase converts LPA into phosphatidic acid (PA or 1,2-diacyl-sn-glycerol 3-phosphate) by esterifying an acyl-group to the sn-2 position of the glycerol backbone. PA is then transferred to the inner mitochondrial membrane to continue cardiolipin synthesis. Fourth, magnesium-dependent phosphatidate cytidylyltransferase catalyzes the conversion of PA into CDP-diacylglycerol. Fifth, CDP-diacylglycerol--glycerol-3-phosphate 3-phosphatidyltransferase synthesizes phosphatidylglycerophosphate (PGP). Sixth, phosphatidylglycerophosphatase and protein-tyrosine phosphatase dephosphorylates PGP to form phosphatidylglycerol (PG). Last, cardiolipin synthase catalyzes the synthesis of cardiolipin by transferring a phosphatidyl group from a second CDP-diacylglycerol to PG. It requires a divalent metal cation cofactor.

## Reactions among these elements
1. Dihydroxyacetone phosphate + NADH => Glycerol 3-phosphate + NAD; enzyme: Glycerol-3-phosphate dehydrogenase [NAD(+)], cytoplasmic (Gpd1)
2. LysoPA(16:1(9Z)/0:0) + Oleoyl-CoA => PA(16:1(9Z)/18:1(9Z)) + Coenzyme A; enzyme: 1-Acyl-sn-glycerol-3-phosphate acyltransferase epsilon (Agpat5)
3. Cytidine triphosphate + PA(16:1(9Z)/18:1(9Z)) => Pyrophosphate + CDP-DG(16:1(9Z)/18:1(9Z)); enzyme: Phosphatidate cytidylyltransferase 2 (Cds2)
4. CDP-DG(16:1(9Z)/18:1(9Z)) + Glycerol 3-phosphate => PGP(16:1(9Z)/18:1(9Z)) + Cytidine monophosphate; enzyme: CDP-diacylglycerol--glycerol-3-phosphate 3-phosphatidyltransferase, mitochondrial (Pgs1)

## Proteins
Glycerol-3-phosphate dehydrogenase [NAD(+)], cytoplasmic (Gpd1, P13707); Glycerol-3-phosphate dehydrogenase [NAD(+)], cytoplasmic (Gpd1, Q5DTS5); 1-Acyl-sn-glycerol-3-phosphate acyltransferase epsilon (Agpat5, Q9D1E8); 1-acyl-sn-glycerol-3-phosphate acyltransferase epsilon (Agpat5, Q8CGN6); Phosphatidate cytidylyltransferase 2 (Cds2, Q99L43); Phosphatidate cytidylyltransferase 2 (Cds2, Q6NSU1); CDP-diacylglycerol--glycerol-3-phosphate 3-phosphatidyltransferase, mitochondrial (Pgs1, Q8BHF7); CDP-diacylglycerol--glycerol-3-phosphate 3-phosphatidyltransferase, mitochondrial (Pgs1, Q8R4R7); Phosphatidylglycerophosphatase and protein-tyrosine phosphatase 1 (Ptpmt1, Q66GT5); Phosphatidylglycerophosphatase and protein-tyrosine phosphatase 1 (Ptpmt1, Q9D622); Glycerol-3-phosphate acyltransferase; Cardiolipin synthase

## Genes in the diagram
Gpam, Crls1

## Metabolites
CDP-DG(16:1(9Z)/18:1(9Z)); CDP-DG(18:1(9Z)/20:5(5Z,8Z,11Z,14Z,17Z)); CL(16:1(9Z)/18:1(9Z)/18:1(9Z)/20:5(5Z,8Z,11Z,14Z,17Z)); Coenzyme A; Cytidine monophosphate; Cytidine triphosphate; Dihydroxyacetone phosphate; Glycerol 3-phosphate; Hydrogen Ion; LysoPA(16:1(9Z)/0:0); NAD; NADH; Oleoyl-CoA; PA(16:1(9Z)/18:1(9Z)); PG(16:0/16:0); PGP(16:1(9Z)/18:1(9Z)); Phosphate; Pyrophosphate; Water

## References
PMID 3027100, PMID 3755721, PMID 3015943, PMID 1721057, PMID 16682971, PMID 16141072